Cardiolipin Biosynthesis CL(i-14:0/17:0/i-20:0/21:0) (PW239309)

Organism: Homo sapiens
Category: Metabolic

Description
Cardiolipin (CL) is an important component of the inner mitochondrial membrane where it constitutes about 20% of the total lipid composition. It is essential for the optimal function of numerous enzymes that are involved in mitochondrial energy metabolism (Wikipedia). Cardiolipin biosynthesis occurs mainly in the mitochondria, but there also exists an alternative synthesis route for CDP-diacylglycerol that takes place in the endoplasmic reticulum. This second route may supplement this pathway. All membrane-localized enzymes are coloured dark green in the image. First, dihydroxyacetone phosphate (or glycerone phosphate) from glycolysis is used by the cytosolic enzyme glycerol-3-phosphate dehydrogenase [NAD(+)] to synthesize sn-glycerol 3-phosphate. Second, the mitochondrial outer membrane enzyme glycerol-3-phosphate acyltransferase esterifies an acyl-group to the sn-1 position of sn-glycerol 3-phosphate to form 1-acyl-sn-glycerol 3-phosphate (lysophosphatidic acid or LPA). Third, the enzyme 1-acyl-sn-glycerol-3-phosphate acyltransferase converts LPA into phosphatidic acid (PA or 1,2-diacyl-sn-glycerol 3-phosphate) by esterifying an acyl-group to the sn-2 position of the glycerol backbone. PA is then transferred to the inner mitochondrial membrane to continue cardiolipin synthesis. Fourth, magnesium-dependent phosphatidate cytidylyltransferase catalyzes the conversion of PA into CDP-diacylglycerol. Fifth, CDP-diacylglycerol--glycerol-3-phosphate 3-phosphatidyltransferase synthesizes phosphatidylglycerophosphate (PGP). Sixth, phosphatidylglycerophosphatase and protein-tyrosine phosphatase dephosphorylates PGP to form phosphatidylglycerol (PG). Last, cardiolipin synthase catalyzes the synthesis of cardiolipin by transferring a phosphatidyl group from a second CDP-diacylglycerol to PG. It requires a divalent metal cation cofactor.

Reactions among these elements
1. Dihydroxyacetone phosphate + NADH => Glycerol 3-phosphate + NAD; enzyme: Glycerol-3-phosphate dehydrogenase [NAD(+)], cytoplasmic (GPD1)
2. Isotetradecanoyl-CoA + Glycerol 3-phosphate => Coenzyme A + LysoPA(i-14:0/0:0); enzyme: Glycerol-3-phosphate acyltransferase (GPAM)

Proteins
Glycerol-3-phosphate dehydrogenase [NAD(+)], cytoplasmic (GPD1, P21695); 1-Acyl-sn-glycerol-3-phosphate acyltransferase epsilon (AGPAT5, Q9NUQ2); Phosphatidate cytidylyltransferase 2 (CDS2, O95674); CDP-diacylglycerol--glycerol-3-phosphate 3-phosphatidyltransferase, mitochondrial (PGS1, Q32NB8); Phosphatidylglycerophosphatase and protein-tyrosine phosphatase 1 (PTPMT1, Q8WUK0); Cardiolipin synthase (CRLS1, Q9UJA2); Glycerol-3-phosphate acyltransferase

Genes in the diagram
GPAM

Metabolites
Coenzyme A; Cytidine monophosphate; Cytidine triphosphate; Dihydroxyacetone phosphate; Glycerol 3-phosphate; Heptadecanoyl-CoA; Hydrogen Ion; Isotetradecanoyl-CoA; LysoPA(i-14:0/0:0); NAD; NADH; PG(16:0/16:0); Phosphate; Pyrophosphate; Water

References
PMID 16678169, PMID 21173190, PMID 22409430, PMID 18238778, PMID 16460752